Valine, leucine and isoleucine degradation in Campylobacter jejuni subsp. jejuni 00-2425
Subsystem of 1357994.3 (emmamglass/PATHGENN), a genome-scale metabolic model of Campylobacter jejuni subsp. jejuni 00-2425. It holds 8 reactions and 4 genes.
The model file names no subsystems; reactions are grouped by the subsystem or pathway that their identifiers have in BiGG, VMH, KEGG or MetaCyc, so a group may be only a fragment of its pathway.
Gene identifiers with a prefix, such as cjj:CJJ81176_0296, appear to be sequence matches in KEGG and can belong to other species.

1. Valine Transaminase, EC 2.6.1.42, 2.6.1.6
   L-Valine + 2-Oxoglutarate ⇌ L-Glutamate + 3-Methyl-2-oxobutanoate  (cytosol)
   Genes: cjj:CJJ81176_0296

2. Isoleucine Transaminase, EC 2.6.1.42
   L-Isoleucine + 2-Oxoglutarate ⇌ L-Glutamate + 3MOP  (cytosol)
   Genes: cjj:CJJ81176_0296

3. BRANCHED-CHAINAMINOTRANSFERLEU-RXN, EC 2.6.1.42, 2.6.1.6, 2.6.1.67
   L-Leucine + 2-Oxoglutarate ⇌ L-Glutamate + 4MOP  (cytosol)
   Genes: cjj:CJJ81176_0296

4. 3-methyl-2-oxobutanoate dehydrogenase, 4-Methyl-2-oxopentanoate transforming, EC 1.2.4.4
   4MOP + TPP + H+ ⇌ 3-Methyl-1-hydroxybutyl-TPP + CO2  (cytosol)
   Genes: nba:CUN60_05185 or sta:STHERM_c19760

5. 3-methyl-2-oxobutanoate dehydrogenase, 3-Methyl-2-oxopentanoate transforming, EC 1.2.4.4
   TPP + H+ + 3MOP ⇌ 2-Methyl-1-hydroxybutyl-TPP + CO2  (cytosol)
   Genes: nba:CUN60_05185 or sta:STHERM_c19760

6. 3-methyl-2-oxobutanoate dehydrogenase, EC 1.2.4.4
   TPP + H+ + 3-Methyl-2-oxobutanoate ⇌ CO2 + 2-Methyl-1-hydroxypropyl-TPP  (cytosol)
   Genes: nba:CUN60_05185 or sta:STHERM_c19760

7. 3-methyl-2-oxobutanoate dehydrogenase, 2-Methyl-1-hydroxypropyl-ThPP transforming, EC 1.2.4.4
   2-Methyl-1-hydroxypropyl-TPP + Lipoamide ⇌ TPP + S-(2-Methylpropionyl)-dihydrolipoamide  (cytosol)
   Genes: nba:CUN60_05185 or sta:STHERM_c19760

8. Methylmalonyl-Coa Epimerase, EC 5.1.99.1
   L-methylmalonyl-CoA ⇌ D-methylmalonyl-CoA  (cytosol)
   Genes: cjb:BN148_1301